# De Novo Triacylglycerol Biosynthesis TG(20:2(11Z,14Z)/18:4(6Z,9Z,12Z,15Z)/18:4(6Z,9Z,12Z,15Z)) (SMP0141124, PW142792)

Organism: Mus musculus
Category: Metabolite Pathway / Metabolic
Propagated by homology from PW035543

## Description
A triglyceride (TG, triacylglycerol, TAG, or triacylglyceride) is an ester derived from glycerol and three fatty acids. Triglycerides are the main constituents of body fat in humans and other animals, as well as vegetable fat. They are also present in the blood to enable the bidirectional transference of adipose fat and blood glucose from the liver, and are a major component of human skin oils. (Wikipedia) De novo biosynthesis of triglycerides is also known as the phosphatidic acid pathway, and it is mainly associated with the liver and adipose tissue. All membrane-localized enzymes are coloured dark green in the image. First, dihydroxyacetone phosphate (or glycerone phosphate) from glycolysis is used by the cytosolic enzyme glycerol-3-phosphate dehydrogenase [NAD(+)] to synthesize sn-glycerol 3-phosphate. Second, the mitochondrial outer membrane enzyme glycerol-3-phosphate acyltransferase esterifies an acyl-group to the sn-1 position of sn-glycerol 3-phosphate to form 1-acyl-sn-glycerol 3-phosphate (lysophosphatidic acid or LPA). The next three steps are localized to the endoplasmic reticulum membrane. The enzyme 1-acyl-sn-glycerol-3-phosphate acyltransferase converts LPA into phosphatidic acid (1,2-diacyl-sn-glycerol 3-phosphate) by esterifying an acyl-group to the sn-2 position of the glycerol backbone. Next, magnesium-dependent phosphatidate phosphatase catalyzes the conversion of phosphatidic acid into diacylglycerol. Last, the enzyme diacylglycerol O-acyltransferase synthesizes triacylglycerol from diacylglycerol and a fatty acyl-CoA.

## Reactions among these elements
1. Dihydroxyacetone phosphate + NADH => Glycerol 3-phosphate + NAD; catalysed by Glycerol-3-phosphate dehydrogenase [NAD(+)], cytoplasmic (Gpd1)
2. Eicosadienoyl-CoA + Glycerol 3-phosphate => Coenzyme A + LysoPA(20:2(11Z,14Z)/0:0); catalysed by Glycerol-3-phosphate acyltransferase (Gpam)
3. LysoPA(20:2(11Z,14Z)/0:0) + Stearidonoyl-CoA => Coenzyme A + PA(20:2(11Z,14Z)/18:4(6Z,9Z,12Z,15Z)); catalysed by 1-Acyl-sn-glycerol-3-phosphate acyltransferase
4. PA(20:2(11Z,14Z)/18:4(6Z,9Z,12Z,15Z)) + Water => DG(20:2(11Z,14Z)/18:4(6Z,9Z,12Z,15Z)/0:0) + Phosphate; catalysed by Phosphatidate phosphatase
5. DG(20:2(11Z,14Z)/18:4(6Z,9Z,12Z,15Z)/0:0) + Stearidonoyl-CoA => TG(20:2(11Z,14Z)/18:4(6Z,9Z,12Z,15Z)/18:4(6Z,9Z,12Z,15Z)) + Coenzyme A; catalysed by Diacylglycerol O-acyltransferase

## Proteins
Glycerol-3-phosphate dehydrogenase [NAD(+)], cytoplasmic (Gpd1, P13707); Glycerol-3-phosphate dehydrogenase [NAD(+)], cytoplasmic (Gpd1, Q5DTS5); Glycerol-3-phosphate acyltransferase; 1-acyl-sn-glycerol-3-phosphate acyltransferase

## Genes in the diagram
Gpam, Agpat1, Lpin1, Dgat1

## Metabolites
Coenzyme A; DG(20:2(11Z,14Z)/18:4(6Z,9Z,12Z,15Z)/0:0); Dihydroxyacetone phosphate; Eicosadienoyl-CoA; Glycerol 3-phosphate; Hydrogen Ion; LysoPA(20:2(11Z,14Z)/0:0); NAD; NADH; PA(20:2(11Z,14Z)/18:4(6Z,9Z,12Z,15Z)); Phosphate; Stearidonoyl-CoA; TG(20:2(11Z,14Z)/18:4(6Z,9Z,12Z,15Z)/18:4(6Z,9Z,12Z,15Z)); Water

## References
PMID 3027100, PMID 3755721, PMID 3015943, PMID 1721057, PMID 16682971, PMID 16141072, PMID 9299423, PMID 14656967, PMID 15367102, PMID 11792863, PMID 11138012, PMID 9789033